Reactions with no subsystem in Latilactobacillus curvatus (part 1 of 2)
Subsystem of Lactobacillus curvatus strain RI-193 (Tjmoutinho/Lactobacillus), a genome-scale metabolic model of Latilactobacillus curvatus. It holds 228 reactions and 173 genes.

1. N-Acyl-L-aspartate amidohydrolase, EC 3.5.1.15
   H2O + N-Acyl-L-aspartate <-> L-Aspartate + Carboxylic acid  (cytosol)
   Genes: 28038__SBML_DOT#SBML_DOT__peg_._643

2. aminopeptidase, EC 3.4.13.18
   H2O + gly-asp-L <-> Glycine + L-Aspartate  (cytosol)
   Genes: 28038__SBML_DOT#SBML_DOT__peg_._1892

3. Gly-Phe aminopeptidase, EC 3.4.11.2
   H2O + Gly-Phe <-> Glycine + L-Phenylalanine  (cytosol)
   Genes: 28038__SBML_DOT#SBML_DOT__peg_._1892

4. aminopeptidase, EC 3.4.13.18
   H2O + L-alanylglycine <-> Glycine + L-Alanine  (cytosol)
   Genes: 28038__SBML_DOT#SBML_DOT__peg_._1892

5. Gly-Try aminopeptidase, EC 3.4.11.2
   H2O + Gly-Tyr <-> Glycine + L-Tyrosine  (cytosol)
   Genes: 28038__SBML_DOT#SBML_DOT__peg_._1892

6. aminopeptidase, EC 3.4.13.18
   H2O + Gly-Gln <-> Glycine + L-Glutamine  (cytosol)
   Genes: 28038__SBML_DOT#SBML_DOT__peg_._1892

7. Gly-Cys aminopeptidase, EC 3.4.11.2
   H2O + Gly-Cys <-> Glycine + L-Cysteine  (cytosol)
   Genes: 28038__SBML_DOT#SBML_DOT__peg_._1892

8. methionyl aminopeptidase
   H2O + gly-glu-L <-> L-Glutamate + Glycine  (cytosol)
   Genes: 28038__SBML_DOT#SBML_DOT__peg_._1892

9. 10-Formyltetrahydrofolate:L-glutamate ligase (ADP-forming), EC 6.3.2.12, 6.3.2.17
   ATP + L-Glutamate + 10-Formyltetrahydrofolate -> ADP + Phosphate + H+ + 10-Formyl-THF-L-glutamate  (cytosol)
   Genes: 28038__SBML_DOT#SBML_DOT__peg_._435 and 28038__SBML_DOT#SBML_DOT__peg_._435

10. methionyl aminopeptidase
   H2O + ala-L-glu-L <-> L-Glutamate + L-Alanine  (cytosol)
   Genes: 28038__SBML_DOT#SBML_DOT__peg_._1892

11. ATP:L-glutamate 1-phosphotransferase, EC 2.7.2.13
   ATP + L-Glutamate + H+ <-> ADP + L-Glutamyl 1-phosphate  (cytosol)
   Genes: 28038__SBML_DOT#SBML_DOT__peg_._1684

12. GramPositiveBiomass auto biomass
   41.2914 ATP + 0.00793966 NAD + 0.00793966 NADP + 0.00793966 CoA + 0.00793966 FAD + 0.00793966 Pyridoxal phosphate + 0.00793966 S-Adenosyl-L-methionine + 0.261005 L-Glutamate + 0.00793966 Heme + 0.00793966 Mn2+ + 0.409331 Glycine + 0.00793966 Zn2+ + 0.267561 L-Alanine + 0.0424026 GTP + 0.323695 L-Lysine + 0.148326 L-Aspartate + 0.00793966 GSH + 0.00793966 Sulfate + 0.193398 L-Arginine + 0.0261242 CTP + 0.261005 L-Glutamine + 0.216753 L-Serine + 0.00793966 TPP + 0.00793966 Cu2+ + 0.113498 L-Methionine + 0.0282247 UTP + 0.00793966 Ca2+ + 0.0544956 L-Tryptophan + 0.176189 L-Phenylalanine + 41.257 H+ + 0.11104 L-Tyrosine + 0.056954 L-Cysteine + 0.00793966 Tetrahydrofolate + 0.00793966 Cl- + 0.34746 L-Leucine + 0.0155905 dATP + 0.00793966 Putrescine + 0.0819482 L-Histidine + 0.161028 L-Proline + 0.148326 L-Asparagine + 0.00793966 Co2+ + 0.307716 L-Valine + 0.186842 L-Threonine + 0.00793966 Calomide + 0.00793966 10-Formyltetrahydrofolate + 0.00793966 K+ + 0.00793966 Riboflavin + 0.0112851 dGTP + 0.00793966 Mg + 0.00793966 Spermidine + 0.270429 L-Isoleucine + 0.00793966 5-Methyltetrahydrofolate + 0.0112851 dCTP + 0.0155905 TTP + 0.00793966 Siroheme + 0.00180606 Bactoprenyl diphosphate + 0.00793966 Fe2+ + 0.00793966 fe3 + 0.00180606 tcam + 0.00793966 ACP + 0.00793966 2-Demethylmenaquinone 8 + 0.00793966 Menaquinone 8 + 0.00858713 phosphatidylethanolamine dioctadecanoyl + 0.00858713 Phosphatidylglycerol dioctadecanoyl + 0.00793966 Ubiquinone-8 + 0.00180606 Peptidoglycan polymer (n subunits) + 0.00180606 glycerol teichoic acid (n=45), linked, unsubstituted + 0.00180606 glycerol teichoic acid (n=45), linked, D-ala substituted + 0.00180606 glycerol teichoic acid (n=45), linked, glucose substituted + 0.00858713 Diisoheptadecanoylphosphatidylethanolamine + 0.00858713 Dianteisoheptadecanoylphosphatidylethanolamine + 0.00858713 Diisoheptadecanoylphosphatidylglycerol + 0.00858713 Dianteisoheptadecanoylphosphatidylglycerol + 0.00180606 Stearoyllipoteichoic acid (n=24), linked, unsubstituted + 0.00180606 Isoheptadecanoyllipoteichoic acid (n=24), linked, unsubstituted + 0.00180606 Anteisoheptadecanoyllipoteichoic acid (n=24), linked, unsubstituted + 0.00180606 Stearoyllipoteichoic acid (n=24), linked, glucose substituted + 0.00180606 Isoheptadecanoyllipoteichoic acid (n=24), linked, glucose substituted + 0.00180606 Anteisoheptadecanoyllipoteichoic acid (n=24), linked, glucose substituted + 0.00180606 Stearoyllipoteichoic acid (n=24), linked, N-acetyl-D-glucosamine + 0.00180606 Isoheptadecanoyllipoteichoic acid (n=24), linked, N-acetyl-D-glucosamine + 0.00180606 Anteisoheptadecanoyllipoteichoic acid (n=24), linked, N-acetyl-D-glucosamine + 0.00180606 Stearoyllipoteichoic acid (n=24), linked, D-alanine substituted + 0.00180606 Isoheptadecanoyllipoteichoic acid (n=24), linked, D-alanine substituted + 0.00180606 Anteisoheptadecanoyllipoteichoic acid (n=24), linked, D-alanine substituted + 0.00858713 Stearoylcardiolipin (B. subtilis) + 0.00858713 Isoheptadecanoylcardiolipin (B. subtilis) + 0.00858713 Anteisoheptadecanoylcardiolipin (B. subtilis) + Protein biosynthesis + DNA replication + RNA transcription -> 45.354 H2O + 41.257 ADP + 41.2491 Phosphate + 0.184897 PPi + 0.00793966 Dimethylbenzimidazole + 0.00793966 Cobinamide + Biomass + 0.00793966 apo-ACP + 0.00722423 Peptidoglycan polymer (n-1 subunits)  (cytosol)

13. Peptidoglycan subunit synthesis
   Undecaprenyl-diphospho-N-acetylmuramoyl--N-acetylglucosamine-L-ala-D-glu-meso-2-6-diaminopimeloyl-D-ala-D-ala + Peptidoglycan polymer (n-1 subunits) <-> Bactoprenyl diphosphate + Peptidoglycan polymer (n subunits)  (cytosol)
   Genes: 28038__SBML_DOT#SBML_DOT__peg_._1053 or 28038__SBML_DOT#SBML_DOT__peg_._1173 or 28038__SBML_DOT#SBML_DOT__peg_._1701

14. Teichoic acid (unsubstituted) export, EC 3.6.3.40
   Prenol-45n teichoic acid + Peptidoglycan polymer (n-1 subunits) -> H+ + Undecaprenylphosphate + glycerol teichoic acid (n=45), linked, unsubstituted  (cytosol)

15. Teichoic acid (D-alanine substituted) export, EC 3.6.3.40
   Prenol-45n teichoic acid-alanine substituted + Peptidoglycan polymer (n-1 subunits) -> H+ + Undecaprenylphosphate + glycerol teichoic acid (n=45), linked, D-ala substituted  (cytosol)

16. Teichoic acid (glucose substituted) export, EC 3.6.3.40
   Prenol-45n teichoic acid-glucose substituted + Peptidoglycan polymer (n-1 subunits) -> H+ + Undecaprenylphosphate + glycerol teichoic acid (n=45), linked, glucose substituted  (cytosol)

17. methionyl aminopeptidase
   H2O + ala-L-Thr-L <-> L-Alanine + L-Threonine  (cytosol)
   Genes: 28038__SBML_DOT#SBML_DOT__peg_._1892

18. aminopeptidase, EC 3.4.13.18
   H2O + Ala-Gln <-> L-Alanine + L-Glutamine  (cytosol)
   Genes: 28038__SBML_DOT#SBML_DOT__peg_._1892

19. aminopeptidase, EC 3.4.13.18
   H2O + ala-L-asp-L <-> L-Alanine + L-Aspartate  (cytosol)
   Genes: 28038__SBML_DOT#SBML_DOT__peg_._1892

20. aminopeptidase, EC 3.4.13.18
   H2O + Ala-His <-> L-Alanine + L-Histidine  (cytosol)
   Genes: 28038__SBML_DOT#SBML_DOT__peg_._1892

21. methionyl aminopeptidase
   H2O + H+ + met-L-ala-L <-> L-Alanine + L-Methionine  (cytosol)
   Genes: 28038__SBML_DOT#SBML_DOT__peg_._1892

22. aminopeptidase, EC 3.4.13.18
   H2O + Gly-Met <-> Glycine + L-Methionine  (cytosol)
   Genes: 28038__SBML_DOT#SBML_DOT__peg_._1892

23. Gly-Leu aminopeptidase, EC 3.4.11.2
   H2O + Gly-Leu <-> Glycine + L-Leucine  (cytosol)
   Genes: 28038__SBML_DOT#SBML_DOT__peg_._1892

24. Glycodeoxycholate amidohydrolase, EC 3.5.1.24
   H2O + Glycodeoxycholate <-> Glycine + Deoxycholate  (cytosol)
   Genes: 28038__SBML_DOT#SBML_DOT__peg_._1552

25. methionyl aminopeptidase
   H2O + gly-asn-L <-> Glycine + L-Asparagine  (cytosol)
   Genes: 28038__SBML_DOT#SBML_DOT__peg_._1892

26. Taurodeoxycholate amidohydrolase, EC 3.5.1.24
   H2O + Taurodeoxycholate <-> Taurine + Deoxycholate  (cytosol)
   Genes: 28038__SBML_DOT#SBML_DOT__peg_._1552

27. thiazole phosphate synthesis
   ATP + L-Tyrosine + L-Cysteine + 1-deoxy-D-xylulose5-phosphate -> H2O + CO2 + PPi + AMP + L-Alanine + 2 H+ + 4-Methyl-5--2-phosphoethyl-thiazole + 4-Hydroxy-benzylalcohol  (cytosol)
   Genes: 28038__SBML_DOT#SBML_DOT__peg_._546

28. O-Acylcarnitine acylhydrolase, EC 3.1.1.28
   H2O + O-Acylcarnitine <-> Carboxylic acid + H+ + Carnitine  (cytosol)
   Genes: 28038__SBML_DOT#SBML_DOT__peg_._1583

29. Acyl-CoA hydrolase, EC 3.1.2.18, 3.1.2.19, 3.1.2.20
   H2O + Acyl-CoA <-> CoA + Carboxylic acid + 2 H+  (cytosol)
   Genes: 28038__SBML_DOT#SBML_DOT__peg_._135

30. DNA replication
   -> DNA replication  (cytosol)
   Genes: 28038__SBML_DOT#SBML_DOT__peg_._1101 and 28038__SBML_DOT#SBML_DOT__peg_._1107 and 28038__SBML_DOT#SBML_DOT__peg_._16 and 28038__SBML_DOT#SBML_DOT__peg_._1853 and 28038__SBML_DOT#SBML_DOT__peg_._237 and 28038__SBML_DOT#SBML_DOT__peg_._36 and 28038__SBML_DOT#SBML_DOT__peg_._586 and 28038__SBML_DOT#SBML_DOT__peg_._733 and 28038__SBML_DOT#SBML_DOT__peg_._734 and 28038__SBML_DOT#SBML_DOT__peg_._737 and 28038__SBML_DOT#SBML_DOT__peg_._738 and 28038__SBML_DOT#SBML_DOT__peg_._741 and 28038__SBML_DOT#SBML_DOT__peg_._748 and 28038__SBML_DOT#SBML_DOT__peg_._756 and 28038__SBML_DOT#SBML_DOT__peg_._757 and 28038__SBML_DOT#SBML_DOT__peg_._767 and 28038__SBML_DOT#SBML_DOT__peg_._787 and 28038__SBML_DOT#SBML_DOT__peg_._799 and 28038__SBML_DOT#SBML_DOT__peg_._800

31. ATP:D-ribose-5-phosphate 1-phosphotransferase, EC 2.7.1.18
   ATP + H+ + ribose-5-phosphate <-> ADP + Ribose 1,5-bisphosphate  (cytosol)
   Genes: 28038__SBML_DOT#SBML_DOT__peg_._1473

32. isohexadecanoyl-phosphatidate cytidylyltransferase, EC 2.7.7.41
   CTP + 1,2-diisohexadecanoyl-sn-glycerol 3-phosphate <-> PPi + H+ + CDP-1,2-diisohexadecanoylglycerol  (cytosol)
   Genes: 28038__SBML_DOT#SBML_DOT__peg_._378

33. isohexadecanoyl-CDPdiacylglycerol:sn-glycerol-3-phosphate 3-phosphatidyltransferase, EC 2.7.8.5
   Glycerol-3-phosphate + CDP-1,2-diisohexadecanoylglycerol <-> CMP + Diisohexadecanoylphosphatidylglycerophosphate  (cytosol)
   Genes: 28038__SBML_DOT#SBML_DOT__peg_._1394

34. rxn03463, EC 2.4.99.8
   CMP-N-acetylneuraminate + GT1a <-> CMP + H+ + GQ1  (cytosol)
   Genes: 28038__SBML_DOT#SBML_DOT__peg_._45

35. Acylneuraminyl hydrolase, EC 3.2.1.18
   Neu5Ac + GT1b <-> H2O + GQ1  (cytosol)
   Genes: 28038__SBML_DOT#SBML_DOT__peg_._1240 or 28038__SBML_DOT#SBML_DOT__peg_._1388

36. ATP:nucleoside-phosphate phosphotransferase, EC 2.7.4.4
   ATP + Nucleoside phosphate <-> ADP + NDP  (cytosol)
   Genes: 28038__SBML_DOT#SBML_DOT__peg_._39

37. myristoyl-lipoteichoic acid synthesis (n=24), unlinked, D-alanine substituted
   24 ATP + 24 D-Alanine + Myristoyllipoteichoic acid (n=24), linked, unsubstituted -> 24 PPi + 24 AMP + 50 H+ + Myristoyllipoteichoic acid (n=24), linked, D-alanine substituted  (cytosol)
   Genes: 28038__SBML_DOT#SBML_DOT__peg_._710

38. CDP-diacylglycerol synthetase (n-C14:1), EC 2.7.7.41
   CTP + 1,2-ditetradec-7-enoyl-sn-glycerol 3-phosphate <-> PPi + H+ + CDP-1,2-ditetradec-7-enoylglycerol  (cytosol)
   Genes: 28038__SBML_DOT#SBML_DOT__peg_._378

39. Phosphatidylglycerol synthase (n-C14:1), EC 2.7.8.5
   Glycerol-3-phosphate + CDP-1,2-ditetradec-7-enoylglycerol <-> CMP + Phosphatidylglycerophosphate ditetradec-7-enoyl  (cytosol)
   Genes: 28038__SBML_DOT#SBML_DOT__peg_._1394

40. Glycerophosphodiester phosphodiesterase (Glycerophosphoglycerol), EC 3.1.4.46
   H2O + Glycerophosphoglycerol <-> H+ + Glycerol-3-phosphate + Glycerol  (cytosol)
   Genes: 28038__SBML_DOT#SBML_DOT__peg_._1626 or 28038__SBML_DOT#SBML_DOT__peg_._1753 or 28038__SBML_DOT#SBML_DOT__peg_._962

41. isopentadecanoyl-CDPdiacylglycerol:sn-glycerol-3-phosphate 3-phosphatidyltransferase, EC 2.7.8.5
   Glycerol-3-phosphate + CDP-1,2-diisopentadecanoylglycerol <-> CMP + Diisopentadecanoylphosphatidylglycerophosphate  (cytosol)
   Genes: 28038__SBML_DOT#SBML_DOT__peg_._1394

42. anteisopentadecanoyl-CDPdiacylglycerol:sn-glycerol-3-phosphate 3-phosphatidyltransferase, EC 2.7.8.5
   Glycerol-3-phosphate + CDP-1,2-dianteisopentadecanoylglycerol <-> CMP + Dianteisopentadecanoylphosphatidylglycerophosphate  (cytosol)
   Genes: 28038__SBML_DOT#SBML_DOT__peg_._1394

43. Phosphatidylglycerol synthase (n-C16:0), EC 2.7.8.5
   Glycerol-3-phosphate + CDP-1,2-dihexadecanoylglycerol <-> CMP + Phosphatidylglycerophosphate dihexadecanoyl  (cytosol)
   Genes: 28038__SBML_DOT#SBML_DOT__peg_._1394

44. Phosphatidylglycerol synthase (n-C18:1), EC 2.7.8.5
   Glycerol-3-phosphate + CDP-1,2-dioctadec-11-enoylglycerol <-> CMP + Phosphatidylglycerophosphate dioctadec-11-enoyl  (cytosol)
   Genes: 28038__SBML_DOT#SBML_DOT__peg_._1394

45. glycerol-3-phosphate dehydrogenase (menaquinone-8), EC 1.1.99.5
   Glycerol-3-phosphate + Menaquinone 8 -> Glycerone-phosphate + Menaquinol 8  (cytosol)
   Genes: 28038__SBML_DOT#SBML_DOT__peg_._72

46. Phosphatidylglycerol synthase (n-C18:0), EC 2.7.8.5
   Glycerol-3-phosphate + CDP-1,2-dioctadecanoylglycerol <-> CMP + Phosphatidylglycerophosphate dioctadecanoyl  (cytosol)
   Genes: 28038__SBML_DOT#SBML_DOT__peg_._1394

47. anteisoheptadecanoyl-CDPdiacylglycerol:sn-glycerol-3-phosphate 3-phosphatidyltransferase, EC 2.7.8.5
   Glycerol-3-phosphate + CDP-1,2-dianteisoheptadecanoylglycerol <-> CMP + Dianteisoheptadecanoylphosphatidylglycerophosphate  (cytosol)
   Genes: 28038__SBML_DOT#SBML_DOT__peg_._1394

48. anteisoheptadecanoyl-Phosphatidylglycerophosphate phosphohydrolase, EC 3.1.3.27
   H2O + Dianteisoheptadecanoylphosphatidylglycerophosphate -> Phosphate + H+ + Dianteisoheptadecanoylphosphatidylglycerol  (cytosol)

49. anteisoheptadecanoyl-cardiolipin synthase
   2 Dianteisoheptadecanoylphosphatidylglycerol -> Glycerol + Anteisoheptadecanoylcardiolipin (B. subtilis)  (cytosol)

50. Phosphatidylglycerol synthase (n-C14:0), EC 2.7.8.5
   Glycerol-3-phosphate + CDP-1,2-ditetradecanoylglycerol <-> CMP + Phosphatidylglycerophosphate ditetradecanoyl  (cytosol)
   Genes: 28038__SBML_DOT#SBML_DOT__peg_._1394

51. isoheptadecanoyl-CDPdiacylglycerol:sn-glycerol-3-phosphate 3-phosphatidyltransferase, EC 2.7.8.5
   Glycerol-3-phosphate + CDP-1,2-diisoheptadecanoylglycerol <-> CMP + Diisoheptadecanoylphosphatidylglycerophosphate  (cytosol)
   Genes: 28038__SBML_DOT#SBML_DOT__peg_._1394

52. isoheptadecanoyl-Phosphatidylglycerophosphate phosphohydrolase, EC 3.1.3.27
   H2O + Diisoheptadecanoylphosphatidylglycerophosphate -> Phosphate + H+ + Diisoheptadecanoylphosphatidylglycerol  (cytosol)

53. isoheptadecanoyl-cardiolipin synthase
   2 Diisoheptadecanoylphosphatidylglycerol -> Glycerol + Isoheptadecanoylcardiolipin (B. subtilis)  (cytosol)

54. isotetradecanoyl-CDPdiacylglycerol:sn-glycerol-3-phosphate 3-phosphatidyltransferase, EC 2.7.8.5
   Glycerol-3-phosphate + CDP-1,2-diisotetradecanoylglycerol <-> CMP + Diisotetradecanoylphosphatidylglycerophosphate  (cytosol)
   Genes: 28038__SBML_DOT#SBML_DOT__peg_._1394

55. Phosphatidylglycerol synthase (n-C12:0), EC 2.7.8.5
   Glycerol-3-phosphate + CDP-1,2-didodecanoylglycerol <-> CMP + Phosphatidylglycerophosphate didodecanoyl  (cytosol)
   Genes: 28038__SBML_DOT#SBML_DOT__peg_._1394

56. Phosphatidylglycerol synthase (n-C16:1), EC 2.7.8.5
   Glycerol-3-phosphate + CDP-1,2-dihexadec-9-enoylglycerol <-> CMP + Phosphatidylglycerophosphate dihexadec-9-enoyl  (cytosol)
   Genes: 28038__SBML_DOT#SBML_DOT__peg_._1394

57. anteisoheptadecanoyl-glycerol-3-phosphate O-acyltransferase, EC 2.3.1.15
   Glycerol-3-phosphate + fa12coa -> CoA + 1-anteisoheptadecanoyl-sn-glycerol 3-phosphate  (cytosol)

58. anteisoheptadecanoyl-1-acylglycerol-3-phosphate O-acyltransferase, EC 2.3.1.51
   fa12coa + 1-anteisoheptadecanoyl-sn-glycerol 3-phosphate -> CoA + H+ + 1,2-dianteisoheptadecanoyl-sn-glycerol 3-phosphate  (cytosol)

59. anteisoheptadecanoyl-phosphatidate cytidylyltransferase, EC 2.7.7.41
   CTP + 1,2-dianteisoheptadecanoyl-sn-glycerol 3-phosphate <-> PPi + H+ + CDP-1,2-dianteisoheptadecanoylglycerol  (cytosol)
   Genes: 28038__SBML_DOT#SBML_DOT__peg_._378

60. anteisoheptadecanoyl-CDPdiacylglycerol-serine O-phosphatidyltransferase, EC 2.7.8.8
   L-Serine + CDP-1,2-dianteisoheptadecanoylglycerol -> CMP + 2 H+ + Dianteisoheptadecanoylphosphatidylserine  (cytosol)

61. anteisoheptadecanoyl-phosphatidylserine decarboxylase, EC 4.1.1.65
   2 H+ + Dianteisoheptadecanoylphosphatidylserine -> CO2 + Dianteisoheptadecanoylphosphatidylethanolamine  (cytosol)

62. anteisoheptadecanoyl-Diacylglycerol kinase, EC 2.7.1.107
   ADP + 1,2-dianteisoheptadecanoyl-sn-glycerol 3-phosphate -> ATP + 1,2-Dianteisoheptadecanoyl-sn-glycerol  (cytosol)

63. anteisoheptadecanoyl-UDP-glucosyltransferase (monoglucosyl)
   UDP-glucose + 1,2-Dianteisoheptadecanoyl-sn-glycerol -> UDP + Monoglucosyl-1,2 dianteisoheptadecanoylglycerol  (cytosol)

64. anteisoheptadecanoyl-UDP-glucosyltransferase (diglucosyl)
   UDP-glucose + Monoglucosyl-1,2 dianteisoheptadecanoylglycerol -> UDP + Diglucosyl-1,2 dianteisoheptadecanoylglycerol  (cytosol)

65. anteisoheptadecanoyl-lipoteichoic acid synthesis (n=24), linked, unsubstituted, EC 2.7.8.12
   24 CDPglycerol + Diglucosyl-1,2 dianteisoheptadecanoylglycerol -> 24 CMP + 24 H+ + Anteisoheptadecanoyllipoteichoic acid (n=24), linked, unsubstituted  (cytosol)

66. anteisoheptadecanoyl-lipoteichoic acid synthesis (n=24), unlinked, D-alanine substituted
   24 ATP + 24 D-Alanine + Anteisoheptadecanoyllipoteichoic acid (n=24), linked, unsubstituted -> 24 PPi + 24 AMP + 48 H+ + Anteisoheptadecanoyllipoteichoic acid (n=24), linked, D-alanine substituted  (cytosol)
   Genes: 28038__SBML_DOT#SBML_DOT__peg_._710

67. anteisoheptadecanoyl-lipoteichoic acid synthesis (n=24), linked, glucose substituted, EC 2.4.1.52
   24 UDP-glucose + Anteisoheptadecanoyllipoteichoic acid (n=24), linked, unsubstituted -> 24 UDP + Anteisoheptadecanoyllipoteichoic acid (n=24), linked, glucose substituted  (cytosol)

68. anteisoheptadecanoyl-lipoteichoic acid synthesis (n=24), linked, N-acetylglucosamine substituted, EC 2.7.8.-
   24 UDP-N-acetylglucosamine + Anteisoheptadecanoyllipoteichoic acid (n=24), linked, unsubstituted -> 24 UDP + Anteisoheptadecanoyllipoteichoic acid (n=24), linked, N-acetyl-D-glucosamine  (cytosol)

69. Lysophospholipase L2 (2-acylglycerophosphotidate, n-C18:0), EC 3.1.1.5
   2 H+ + Glycerol-3-phosphate + ocdca -> H2O + 2-octadecanoyl-sn-glycerol 3-phosphate  (cytosol)

70. Phospholipase A1 (phosphatidate, n-C18:0) (periplasm), EC 3.1.1.32
   H+ + ocdca + 2-octadecanoyl-sn-glycerol 3-phosphate -> H2O + 1,2-dioctadecanoyl-sn-glycerol 3-phosphate  (cytosol)

71. CDP-diacylglycerol synthetase (n-C18:0), EC 2.7.7.41
   CTP + 1,2-dioctadecanoyl-sn-glycerol 3-phosphate <-> PPi + H+ + CDP-1,2-dioctadecanoylglycerol  (cytosol)
   Genes: 28038__SBML_DOT#SBML_DOT__peg_._378

72. diacylglycerol kinase (n-C18:0), EC 2.7.1.107
   ADP + 1,2-dioctadecanoyl-sn-glycerol 3-phosphate -> ATP + 1,2-Diacyl-sn-glycerol dioctadecanoyl  (cytosol)

73. stearoyl-UDP-glucosyltransferase (monoglucosyl)
   UDP-glucose + 1,2-Diacyl-sn-glycerol dioctadecanoyl -> UDP + Monoglucosyl-1,2 distearoylglycerol  (cytosol)

74. stearoyl-UDP-glucosyltransferase (diglucosyl)
   UDP-glucose + Monoglucosyl-1,2 distearoylglycerol -> UDP + Diglucosyl-1,2 distearoylglycerol  (cytosol)

75. stearoyl-lipoteichoic acid synthesis (n=24), linked, unsubstituted, EC 2.7.8.12
   24 CDPglycerol + Diglucosyl-1,2 distearoylglycerol -> 24 CMP + 24 H+ + Stearoyllipoteichoic acid (n=24), linked, unsubstituted  (cytosol)

76. stearoyl-lipoteichoic acid synthesis (n=24), unlinked, D-alanine substituted
   24 ATP + 24 D-Alanine + Stearoyllipoteichoic acid (n=24), linked, unsubstituted -> 24 PPi + 24 AMP + 48 H+ + Stearoyllipoteichoic acid (n=24), linked, D-alanine substituted  (cytosol)
   Genes: 28038__SBML_DOT#SBML_DOT__peg_._710

77. stearoyl-lipoteichoic acid synthesis (n=24), linked, glucose substituted, EC 2.4.1.52
   24 UDP-glucose + Stearoyllipoteichoic acid (n=24), linked, unsubstituted -> 24 UDP + Stearoyllipoteichoic acid (n=24), linked, glucose substituted  (cytosol)

78. stearoyl-lipoteichoic acid synthesis (n=24), linked, N-acetylglucosamine substituted, EC 2.7.8.-
   24 UDP-N-acetylglucosamine + Stearoyllipoteichoic acid (n=24), linked, unsubstituted -> 24 UDP + Stearoyllipoteichoic acid (n=24), linked, N-acetyl-D-glucosamine  (cytosol)

79. isoheptadecanoyl-glycerol-3-phosphate O-acyltransferase, EC 2.3.1.15
   Glycerol-3-phosphate + fa11coa -> CoA + 1-isoheptadecanoyl-sn-glycerol 3-phosphate  (cytosol)

80. isoheptadecanoyl-1-acylglycerol-3-phosphate O-acyltransferase, EC 2.3.1.51
   fa11coa + 1-isoheptadecanoyl-sn-glycerol 3-phosphate -> CoA + H+ + 1,2-diisoheptadecanoyl-sn-glycerol 3-phosphate  (cytosol)

81. isoheptadecanoyl-phosphatidate cytidylyltransferase, EC 2.7.7.41
   CTP + 1,2-diisoheptadecanoyl-sn-glycerol 3-phosphate <-> PPi + H+ + CDP-1,2-diisoheptadecanoylglycerol  (cytosol)
   Genes: 28038__SBML_DOT#SBML_DOT__peg_._378

82. isoheptadecanoyl-CDPdiacylglycerol-serine O-phosphatidyltransferase, EC 2.7.8.8
   L-Serine + CDP-1,2-diisoheptadecanoylglycerol -> CMP + 2 H+ + Diisoheptadecanoylphosphatidylserine  (cytosol)

83. isoheptadecanoyl-phosphatidylserine decarboxylase, EC 4.1.1.65
   2 H+ + Diisoheptadecanoylphosphatidylserine -> CO2 + Diisoheptadecanoylphosphatidylethanolamine  (cytosol)

84. isoheptadecanoyl-Diacylglycerol kinase, EC 2.7.1.107
   ADP + 1,2-diisoheptadecanoyl-sn-glycerol 3-phosphate -> ATP + 1,2-Diisoheptadecanoyl-sn-glycerol  (cytosol)

85. isoheptadecanoyl-UDP-glucosyltransferase (monoglucosyl)
   UDP-glucose + 1,2-Diisoheptadecanoyl-sn-glycerol -> UDP + Monoglucosyl-1,2 diisoheptadecanoylglycerol  (cytosol)

86. isoheptadecanoyl-UDP-glucosyltransferase (diglucosyl)
   UDP-glucose + Monoglucosyl-1,2 diisoheptadecanoylglycerol -> UDP + Diglucosyl-1,2 diisoheptadecanoylglycerol  (cytosol)

87. isoheptadecanoyl-lipoteichoic acid synthesis (n=24), linked, unsubstituted, EC 2.7.8.12
   24 CDPglycerol + Diglucosyl-1,2 diisoheptadecanoylglycerol -> 24 CMP + 24 H+ + Isoheptadecanoyllipoteichoic acid (n=24), linked, unsubstituted  (cytosol)

88. isoheptadecanoyl-lipoteichoic acid synthesis (n=24), unlinked, D-alanine substituted
   24 ATP + 24 D-Alanine + Isoheptadecanoyllipoteichoic acid (n=24), linked, unsubstituted -> 24 PPi + 24 AMP + 48 H+ + Isoheptadecanoyllipoteichoic acid (n=24), linked, D-alanine substituted  (cytosol)
   Genes: 28038__SBML_DOT#SBML_DOT__peg_._710

89. isoheptadecanoyl-lipoteichoic acid synthesis (n=24), linked, glucose substituted, EC 2.4.1.52
   24 UDP-glucose + Isoheptadecanoyllipoteichoic acid (n=24), linked, unsubstituted -> 24 UDP + Isoheptadecanoyllipoteichoic acid (n=24), linked, glucose substituted  (cytosol)

90. isoheptadecanoyl-lipoteichoic acid synthesis (n=24), linked, N-acetylglucosamine substituted, EC 2.7.8.-
   24 UDP-N-acetylglucosamine + Isoheptadecanoyllipoteichoic acid (n=24), linked, unsubstituted -> 24 UDP + Isoheptadecanoyllipoteichoic acid (n=24), linked, N-acetyl-D-glucosamine  (cytosol)

91. quinone reductase, EC 1.6.5.2, 1.6.5.3
   NADH + H+ + 2-Demethylmenaquinone 8 -> NAD + 2-Demethylmenaquinol 8  (cytosol)
   Genes: 28038__SBML_DOT#SBML_DOT__peg_._1183 or 28038__SBML_DOT#SBML_DOT__peg_._1667 or 28038__SBML_DOT#SBML_DOT__peg_._855

92. ATP:sedoheptulose 1-phosphotransferase, EC 2.7.1.3
   ATP + Volemulose <-> ADP + Sedoheptulose 1-phosphate  (cytosol)
   Genes: 28038__SBML_DOT#SBML_DOT__peg_._716

93. reduced-riboflavin:NAD+ oxidoreductase, EC 1.5.1.30, 1.5.1.41
   NADH + 2 H+ + Riboflavin <-> NAD + Reduced riboflavin  (cytosol)
   Genes: 28038__SBML_DOT#SBML_DOT__peg_._48

94. NAD kinase (dTTP), EC 2.7.1.23
   NAD + TTP <-> NADP + H+ + dTDP  (cytosol)
   Genes: 28038__SBML_DOT#SBML_DOT__peg_._912

95. methionyl aminopeptidase
   H2O + gly-pro-L -> Glycine + L-Proline  (cytosol)
   Genes: 28038__SBML_DOT#SBML_DOT__peg_._1892

96. isotetradecanoyl-phosphatidate cytidylyltransferase, EC 2.7.7.41
   CTP + 1,2-diisotetradecanoyl-sn-glycerol 3-phosphate <-> PPi + H+ + CDP-1,2-diisotetradecanoylglycerol  (cytosol)
   Genes: 28038__SBML_DOT#SBML_DOT__peg_._378

97. lactate oxidation, EC 1.1.2.3
   L-Lactate + Ubiquinone-8 -> Pyruvate + Ubiquinol-8  (cytosol)
   Genes: 28038__SBML_DOT#SBML_DOT__peg_._1531

98. 2-Acetolactate pyruvate-lyase (carboxylating), EC 2.2.1.6
   TPP + ALCTT <-> Pyruvate + 2-Hydroxyethyl-ThPP  (cytosol)
   Genes: 28038__SBML_DOT#SBML_DOT__peg_._793

99. Biuret amidohydrolase, EC 3.5.1.84
   H2O + H+ + Biuret <-> CO2 + NH3 + Urea  (cytosol)
   Genes: 28038__SBML_DOT#SBML_DOT__peg_._1310 or 28038__SBML_DOT#SBML_DOT__peg_._567

100. isopentadecanoyl-lipoteichoic acid synthesis (n=24), unlinked, D-alanine substituted
   24 ATP + 24 D-Alanine + Isopentadecanoyllipoteichoic acid (n=24), linked, unsubstituted -> 24 PPi + 24 AMP + 48 H+ + Isopentadecanoyllipoteichoic acid (n=24), linked, D-alanine substituted  (cytosol)
   Genes: 28038__SBML_DOT#SBML_DOT__peg_._710

101. Undecaprenyl-diphospho-N-acetylmuramoyl-(N-acetylglucosamine)-, EC 6.3.1.2
   ATP + NH3 + Undecaprenyl-diphospho-N-acetylmuramoyl-(N-acetylglucosamine)-L-alanyl-D-glutamyl-L-lysyl-D-alanyl-D-alanine -> ADP + Phosphate + H+ + Undecaprenyl-diphospho-N-acetylmuramoyl-(N-acetylglucosamine)-L-alanyl-D-glutaminyl-L-lysyl-D-alanyl-D-alanine  (cytosol)
   Genes: 28038__SBML_DOT#SBML_DOT__peg_._313

102. guanylate kinase (GMP:dATP)
   H+ + dATP + GMP <-> GDP + dADP  (cytosol)
   Genes: 28038__SBML_DOT#SBML_DOT__peg_._39

103. rxn03282, EC 1.1.1.1
   NAD + 5beta-Cholestane-3alpha,7alpha,26-triol <-> NADH + H+ + 3alpha,7alpha-Dihydroxy-5beta-cholestan-26-al  (cytosol)
   Genes: 28038__SBML_DOT#SBML_DOT__peg_._1262 or 28038__SBML_DOT#SBML_DOT__peg_._151 or 28038__SBML_DOT#SBML_DOT__peg_._1723

104. RNA transcription
   -> RNA transcription  (cytosol)
   Genes: 28038__SBML_DOT#SBML_DOT__peg_._1034 and 28038__SBML_DOT#SBML_DOT__peg_._1035 and 28038__SBML_DOT#SBML_DOT__peg_._17 and 28038__SBML_DOT#SBML_DOT__peg_._391 and 28038__SBML_DOT#SBML_DOT__peg_._636 and 28038__SBML_DOT#SBML_DOT__peg_._637 and 28038__SBML_DOT#SBML_DOT__peg_._669 and 28038__SBML_DOT#SBML_DOT__peg_._731 and 28038__SBML_DOT#SBML_DOT__peg_._884

105. CDP-diacylglycerol synthetase (n-C12:0), EC 2.7.7.41
   CTP + 1,2-didodecanoyl-sn-glycerol 3-phosphate <-> PPi + H+ + CDP-1,2-didodecanoylglycerol  (cytosol)
   Genes: 28038__SBML_DOT#SBML_DOT__peg_._378

106. alpha-D-Hexose 1-phosphate 1,6-phosphomutase, EC 5.4.2.2
   alpha-D-Hexose 1-phosphate <-> alpha-D-Hexose 6-phosphate  (cytosol)
   Genes: 28038__SBML_DOT#SBML_DOT__peg_._1285

107. isotetradecanoyl-lipoteichoic acid synthesis (n=24), unlinked, D-alanine substituted
   24 ATP + 24 D-Alanine + Isotetradecanoyllipoteichoic acid (n=24), linked, unsubstituted -> 24 PPi + 24 AMP + 48 H+ + Isotetradecanoyllipoteichoic acid (n=24), linked, D-alanine substituted  (cytosol)
   Genes: 28038__SBML_DOT#SBML_DOT__peg_._710

108. aminopeptidase, EC 3.4.13.18
   H2O + Ala-Leu -> L-Alanine + L-Leucine  (cytosol)
   Genes: 28038__SBML_DOT#SBML_DOT__peg_._1892